Biosynthesis of cofactors - Candidatus Thiothrix anitrata (part 2 of 2)
KEGG pathway tani01240
Organism: Candidatus Thiothrix anitrata (Prokaryotes > Bacteria > other Gammaproteobacteria > Thiothrix)
The steps and any description are KEGG's general ones. This genome's genes are matched to them by orthology.

[Glutathione biosynthesis, glutamate => glutathione (module M00118, complete in this genome)]
Step 1: L-Glutamate => gamma-L-Glutamyl-L-cysteine. ATP + L-Glutamate + L-Cysteine <=> ADP + Orthophosphate + gamma-L-Glutamyl-L-cysteine (R00894, EC 6.3.2.2). Catalysed by glutamate---cysteine ligase: J8380_01705.
Step 2: gamma-L-Glutamyl-L-cysteine => Glutathione. ATP + gamma-L-Glutamyl-L-cysteine + Glycine <=> ADP + Orthophosphate + Glutathione (R00497, EC 6.3.2.3). Catalysed by glutathione synthase: gshB (J8380_07720).

[Cobalamin biosynthesis, cobyrinate a,c-diamide => cobalamin (module M00122, partly present)]
Step 1: Cob(II)yrinate a,c diamide => Adenosyl cobyrinate a,c diamide. 2 ATP + 2 Cob(II)yrinate a,c diamide + [Reduced NADPH---hemoprotein reductase] <=> 2 Triphosphate + 2 Adenosyl cobyrinate a,c diamide + [Oxidized NADPH---hemoprotein reductase] (R12184, EC 2.5.1.17). Catalysed by cob(I)alamin adenosyltransferase: cobO (J8380_05775).
Step 2: Adenosyl cobyrinate a,c diamide => Adenosyl cobyrinate hexaamide. Reaction R05225. No gene is listed for this step.
Step 3: Adenosyl cobyrinate hexaamide => Adenosyl cobinamide. Reaction R07302. No gene is listed for this step.
Step 4: Adenosyl cobinamide => Adenosyl cobinamide phosphate. Adenosyl cobinamide + ATP <=> Adenosyl cobinamide phosphate + ADP (R05221, EC 2.7.1.156). Catalysed by adenosylcobinamide kinase / adenosylcobinamide-phosphate guanylyltransferase: cobU (J8380_05765). Alternatively: Adenosyl cobinamide + GTP <=> Adenosyl cobinamide phosphate + GDP (R06558, EC 2.7.1.156). Catalysed by adenosylcobinamide kinase / adenosylcobinamide-phosphate guanylyltransferase: cobU.
Step 5: Adenosyl cobinamide phosphate => Adenosine-GDP-cobinamide. Adenosyl cobinamide phosphate + GTP <=> Adenosine-GDP-cobinamide + Diphosphate (R05222, EC 2.7.7.62). Catalysed by adenosylcobinamide kinase / adenosylcobinamide-phosphate guanylyltransferase: cobU.
Step 6: New starting compound: Dimethylbenzimidazole => N1-(5-Phospho-alpha-D-ribosyl)-5,6-dimethylbenzimidazole. Nicotinate D-ribonucleotide + Dimethylbenzimidazole <=> Nicotinate + N1-(5-Phospho-alpha-D-ribosyl)-5,6-dimethylbenzimidazole + H+ (R04148, EC 2.4.2.21). Catalysed by nicotinate-nucleotide--dimethylbenzimidazole phosphoribosyltransferase: cobT (J8380_05760).
Step 7: N1-(5-Phospho-alpha-D-ribosyl)-5,6-dimethylbenzimidazole => alpha-Ribazole. N1-(5-Phospho-alpha-D-ribosyl)-5,6-dimethylbenzimidazole + H2O <=> alpha-Ribazole + Orthophosphate (R04594, EC 3.1.3.73). Catalysed by alpha-ribazole phosphatase: J8380_03315.
Step 8: Adenosine-GDP-cobinamide + alpha-Ribazole => Cobamide coenzyme. Cobamide coenzyme + GMP <=> Adenosine-GDP-cobinamide + alpha-Ribazole (R05223, EC 2.7.8.26). Catalysed by adenosylcobinamide-GDP ribazoletransferase: J8380_05745, J8380_12140.

[Tetrahydrofolate biosynthesis, mediated by ribA and trpF, GTP => THF (module M00840, partly present)]
Step 1: GTP => 2,5-Diamino-6-(5-phospho-D-ribosylamino)pyrimidin-4(3H)-one. Reaction R00425 (ribB), as in step 1 of module M00125.
Step 2: 2,5-Diamino-6-(5-phospho-D-ribosylamino)pyrimidin-4(3H)-one => Dihydroneopterin phosphate. Reaction R11072. No gene is listed for this step.
Step 3: Dihydroneopterin phosphate => 7,8-Dihydroneopterin. Reaction R04621. No gene is listed for this step.
Step 4: 7,8-Dihydroneopterin => 6-(Hydroxymethyl)-7,8-dihydropterin. 7,8-Dihydroneopterin <=> Glycolaldehyde + 6-(Hydroxymethyl)-7,8-dihydropterin (R03504, EC 4.1.2.25). Catalysed by 7,8-dihydroneopterin aldolase/epimerase/oxygenase: folB (J8380_09425).
Step 5: 6-(Hydroxymethyl)-7,8-dihydropterin => 6-Hydroxymethyl-7,8-dihydropterin diphosphate. ATP + 6-(Hydroxymethyl)-7,8-dihydropterin <=> AMP + 6-Hydroxymethyl-7,8-dihydropterin diphosphate (R03503, EC 2.7.6.3). Catalysed by 2-amino-4-hydroxy-6-hydroxymethyldihydropteridine diphosphokinase: folK (J8380_09420), folK (J8380_14455).
Step 6: From the product of step 4: 6-(Hydroxymethyl)-7,8-dihydropterin => Dihydropteroate. 6-(Hydroxymethyl)-7,8-dihydropterin + 4-Aminobenzoate <=> Dihydropteroate + H2O (R03066, EC 2.5.1.15). Catalysed by dihydropteroate synthase: folP (J8380_09960).
Step 7: From the product of step 5: 6-Hydroxymethyl-7,8-dihydropterin diphosphate => Dihydropteroate. 6-Hydroxymethyl-7,8-dihydropterin diphosphate + 4-Aminobenzoate <=> Diphosphate + Dihydropteroate (R03067, EC 2.5.1.15). Catalysed by dihydropteroate synthase: folP.
Step 8: Dihydropteroate => Dihydrofolate. ATP + Dihydropteroate + L-Glutamate <=> ADP + Orthophosphate + Dihydrofolate (R02237, EC 6.3.2.12, 6.3.2.17). Catalysed by dihydrofolate synthase / folylpolyglutamate synthase: folC (J8380_09105).
Step 9: Dihydrofolate <=> Tetrahydrofolate. Tetrahydrofolate + NAD+ <=> Dihydrofolate + NADH + H+ (R00936, EC 1.5.1.3). Catalysed by dihydrofolate reductase: folA (J8380_16400). Alternatively: Tetrahydrofolate + NADP+ <=> Dihydrofolate + NADPH + H+ (R00939, EC 1.5.1.3). Catalysed by dihydrofolate reductase: folA.

[De novo pyrimidine biosynthesis, glutamine (+ PRPP) => UMP (module M00051, partly present)]
Step 1: L-Glutamine => Carbamoyl phosphate. 2 ATP + L-Glutamine + HCO3- + H2O <=> 2 ADP + Orthophosphate + L-Glutamate + Carbamoyl phosphate (R00575, EC 6.3.5.5). Catalysed by carbamoyl-phosphate synthase large subunit: carB (J8380_12130); carbamoyl-phosphate synthase small subunit: carA (J8380_12125).
Step 2: Carbamoyl phosphate => N-Carbamoyl-L-aspartate. Carbamoyl phosphate + L-Aspartate <=> Orthophosphate + N-Carbamoyl-L-aspartate (R01397, EC 2.1.3.2). Catalysed by aspartate carbamoyltransferase catalytic subunit: J8380_03400.
Step 3: N-Carbamoyl-L-aspartate => (S)-Dihydroorotate. (S)-Dihydroorotate + H2O <=> N-Carbamoyl-L-aspartate (R01993, EC 3.5.2.3). Catalysed by dihydroorotase: J8380_03405, pyrC (J8380_06380), J8380_16395.
Step 4: (S)-Dihydroorotate => Orotate. (S)-Dihydroorotate + Quinone <=> Orotate + Hydroquinone (R01868, EC 1.3.5.2). Catalysed by dihydroorotate dehydrogenase: J8380_11655.
Step 5: Orotate + 5-Phospho-alpha-D-ribose 1-diphosphate => Orotidine 5'-phosphate. Orotidine 5'-phosphate + Diphosphate <=> Orotate + 5-Phospho-alpha-D-ribose 1-diphosphate (R01870, EC 2.4.2.10). Catalysed by orotate phosphoribosyltransferase: pyrE (J8380_12375).
Step 6: Orotidine 5'-phosphate => UMP. Orotidine 5'-phosphate <=> UMP + CO2 (R00965, EC 4.1.1.23). Catalysed by orotidine-5'-phosphate decarboxylase: pyrF (J8380_13140).

[Thiamine biosynthesis, prokaryotes, AIR (+ DXP/glycine) => TMP/TPP (module M00895, partly present)]
Step 1: Sulfur-carrier protein => Adenylyl-[sulfur-carrier protein]. Reaction R07459. No gene is listed for this step.
Step 2: Adenylyl-[sulfur-carrier protein] => Thiocarboxy-[sulfur-carrier protein]. Reaction R07461. No gene is listed for this step.
Step 3: New starting compound: Glycine => Iminoglycine. Glycine + Oxygen <=> Iminoglycine + Hydrogen peroxide (R07463, EC 1.4.3.19). Catalysed by glycine oxidase: J8380_02460.
Step 4: 1-Deoxy-D-xylulose 5-phosphate + Iminoglycine + Thiocarboxy-[sulfur-carrier protein] => 2-[(2R,5Z)-2-Carboxy-4-methylthiazol-5(2H)-ylidene]ethyl phosphate. 1-Deoxy-D-xylulose 5-phosphate + Iminoglycine + Thiocarboxy-[sulfur-carrier protein] <=> 2-[(2R,5Z)-2-Carboxy-4-methylthiazol-5(2H)-ylidene]ethyl phosphate + Sulfur-carrier protein + 2 H2O (R10247, EC 2.8.1.10). Catalysed by thiazole synthase: J8380_02115.
Step 5: 2-[(2R,5Z)-2-Carboxy-4-methylthiazol-5(2H)-ylidene]ethyl phosphate => 2-(2-Carboxy-4-methylthiazol-5-yl)ethyl phosphate. Reaction R09977. No gene is listed for this step.
Step 6: New starting compound: Aminoimidazole ribotide => 4-Amino-2-methyl-5-(phosphooxymethyl)pyrimidine. Aminoimidazole ribotide + S-Adenosyl-L-methionine <=> 4-Amino-2-methyl-5-(phosphooxymethyl)pyrimidine + 5'-Deoxyadenosine + L-Methionine + Formate + CO (R03472, EC 4.1.99.17). Catalysed by phosphomethylpyrimidine synthase: thiC (J8380_01125).
Step 7: 4-Amino-2-methyl-5-(phosphooxymethyl)pyrimidine => 4-Amino-5-hydroxymethyl-2-methylpyrimidine diphosphate. ATP + 4-Amino-2-methyl-5-(phosphooxymethyl)pyrimidine <=> ADP + 4-Amino-5-hydroxymethyl-2-methylpyrimidine diphosphate (R04509, EC 2.7.4.7). Catalysed by hydroxymethylpyrimidine/phosphomethylpyrimidine kinase: J8380_02330.
Step 8: 4-Amino-5-hydroxymethyl-2-methylpyrimidine diphosphate + 2-(2-Carboxy-4-methylthiazol-5-yl)ethyl phosphate => Thiamin monophosphate. 4-Amino-5-hydroxymethyl-2-methylpyrimidine diphosphate + 2-(2-Carboxy-4-methylthiazol-5-yl)ethyl phosphate <=> Thiamin monophosphate + Diphosphate + CO2 (R10712, EC 2.5.1.3). Catalysed by thiamine-phosphate pyrophosphorylase: J8380_03255.
Step 9: Thiamin monophosphate => Thiamin diphosphate. ATP + Thiamin monophosphate <=> ADP + Thiamin diphosphate (R00617, EC 2.7.4.16). Catalysed by thiamine-monophosphate kinase: thiL (J8380_12160).

[Pyridoxal phosphate biosynthesis, erythrose-4P => pyridoxal-P (module M00124, partly present)]
Step 1: D-Erythrose 4-phosphate <=> 4-Phospho-D-erythronate. Reaction R01825. No gene is listed for this step.
Step 2: 4-Phospho-D-erythronate <=> 2-Oxo-3-hydroxy-4-phosphobutanoate. Reaction R04210. No gene is listed for this step.
Step 3: 2-Oxo-3-hydroxy-4-phosphobutanoate <=> O-Phospho-4-hydroxy-L-threonine. O-Phospho-4-hydroxy-L-threonine + 2-Oxoglutarate <=> 2-Oxo-3-hydroxy-4-phosphobutanoate + L-Glutamate (R05085, EC 2.6.1.52). Catalysed by phosphoserine aminotransferase: serC (J8380_13505).
Step 4: O-Phospho-4-hydroxy-L-threonine => 2-Amino-3-oxo-4-phosphonooxybutyrate. O-Phospho-4-hydroxy-L-threonine + NAD+ <=> 2-Amino-3-oxo-4-phosphonooxybutyrate + NADH + H+ (R05681, EC 1.1.1.262). Catalysed by 4-hydroxythreonine-4-phosphate dehydrogenase: pdxA (J8380_00495).
Step 5: 2-Amino-3-oxo-4-phosphonooxybutyrate => 3-Amino-2-oxopropyl phosphate. 2-Amino-3-oxo-4-phosphonooxybutyrate <=> 3-Amino-2-oxopropyl phosphate + CO2 (R07406, EC 1.1.1.262). Catalysed by 4-hydroxythreonine-4-phosphate dehydrogenase: pdxA.
Step 6: 3-Amino-2-oxopropyl phosphate => Pyridoxine phosphate. 3-Amino-2-oxopropyl phosphate + 1-Deoxy-D-xylulose 5-phosphate <=> Pyridoxine phosphate + Orthophosphate + 2 H2O (R05838, EC 2.6.99.2). Catalysed by pyridoxine 5-phosphate synthase: pdxJ (J8380_15315).
Step 7: Pyridoxine phosphate => Pyridoxal phosphate. Pyridoxine phosphate + Oxygen <=> Hydrogen peroxide + Pyridoxal phosphate (R00278, EC 1.4.3.5). Catalysed by pyridoxamine 5'-phosphate oxidase: pdxH (J8380_04625).

[C1-unit interconversion, prokaryotes (module M00140, partly present)]
Step 1: Tetrahydrofolate => 5,10-Methylenetetrahydrofolate. 5,10-Methylenetetrahydrofolate + Glycine + H2O <=> Tetrahydrofolate + L-Serine (R00945, EC 2.1.2.1). Catalysed by glycine hydroxymethyltransferase: J8380_12410.
Step 2: 5,10-Methylenetetrahydrofolate <=> 5,10-Methenyltetrahydrofolate. 5,10-Methylenetetrahydrofolate + NADP+ <=> 5,10-Methenyltetrahydrofolate + NADPH (R01220, EC 1.5.1.5). Catalysed by methylenetetrahydrofolate dehydrogenase (NADP+) / methenyltetrahydrofolate cyclohydrolase: folD (J8380_10530).
Step 3: 5,10-Methenyltetrahydrofolate <=> 10-Formyltetrahydrofolate. 5,10-Methenyltetrahydrofolate + H2O <=> 10-Formyltetrahydrofolate + H+ (R01655, EC 3.5.4.9). Catalysed by methylenetetrahydrofolate dehydrogenase (NADP+) / methenyltetrahydrofolate cyclohydrolase: folD.
Step 4: 10-Formyltetrahydrofolate => Tetrahydrofolate. Reaction R00943. No gene is listed for this step.

[Pantothenate biosynthesis, valine/L-aspartate => pantothenate (module M00119, partly present)]
Step 1: L-Valine <=> 3-Methyl-2-oxobutanoic acid. Reaction R01214. No gene is listed for this step.
Step 2: 3-Methyl-2-oxobutanoic acid => 2-Dehydropantoate. 5,10-Methylenetetrahydrofolate + 3-Methyl-2-oxobutanoic acid + H2O <=> Tetrahydrofolate + 2-Dehydropantoate (R01226, EC 2.1.2.11). Catalysed by 3-methyl-2-oxobutanoate hydroxymethyltransferase: panB (J8380_16770).
Step 3: 2-Dehydropantoate => (R)-Pantoate. Reaction R02472. No gene is listed for this step.
Step 4: New starting compound: L-Aspartate => beta-Alanine. L-Aspartate <=> beta-Alanine + CO2 (R00489, EC 4.1.1.11). Catalysed by aspartate 1-decarboxylase: J8380_16760.
Step 5: (R)-Pantoate + beta-Alanine => Pantothenate. ATP + (R)-Pantoate + beta-Alanine <=> AMP + Diphosphate + Pantothenate (R02473, EC 6.3.2.1). Catalysed by pantoate--beta-alanine ligase: J8380_16765.

[Further reactions]
  Cobalt-precorrin 8 <=> Cobyrinate (R05814, EC 5.4.99.60). Catalysed by precorrin-8X/cobalt-precorrin-8 methylmutase: J8380_04635.
  Cobyrinate => Cob(II)yrinate a,c diamide. Cobyrinate + 2 L-Glutamine + 2 ATP + 2 H2O <=> Cob(II)yrinate a,c diamide + 2 L-Glutamate + 2 ADP + 2 Orthophosphate (R05815, EC 6.3.5.11). Catalysed by cobyrinic acid a,c-diamide synthase: J8380_17130.
  Precorrin 8X <=> Hydrogenobyrinate (R05177, EC 5.4.99.61). Catalysed by precorrin-8X/cobalt-precorrin-8 methylmutase: J8380_04635.
  Hydrogenobyrinate => Hydrogenobyrinate a,c diamide. Hydrogenobyrinate + 2 L-Glutamine + 2 ATP + 2 H2O <=> Hydrogenobyrinate a,c diamide + 2 Orthophosphate + 2 L-Glutamate + 2 ADP (R05224, EC 6.3.5.9). Catalysed by cobyrinic acid a,c-diamide synthase: J8380_17130.
  1,4-Dihydroxy-2-naphthoate + all-trans-Polyprenyl diphosphate => Demethylmenaquinol. all-trans-Polyprenyl diphosphate + 1,4-Dihydroxy-2-naphthoate <=> Demethylmenaquinol + Diphosphate + CO2 (R10757, EC 2.5.1.74). Catalysed by 1,4-dihydroxy-2-naphthoate polyprenyltransferase: J8380_02925, J8380_05785.
  Demethylmenaquinol => Menaquinol. Demethylmenaquinol + S-Adenosyl-L-methionine <=> Menaquinol + S-Adenosyl-L-homocysteine (R09736, EC 2.1.1.163). Catalysed by demethylmenaquinone methyltransferase / 2-methoxy-6-polyprenyl-1,4-benzoquinol methylase: ubiE.
  Coproporphyrin III => Fe-coproporphyrin III. Fe-coproporphyrin III + 2 H+ <=> Coproporphyrin III + Fe2+ (R11329, EC 4.99.1.9). Catalysed by protoporphyrin/coproporphyrin ferrochelatase: J8380_06285.
  D-Mannose 1-phosphate => GDP-mannose. GTP + D-Mannose 1-phosphate <=> Diphosphate + GDP-mannose (R00885, EC 2.7.7.13). Catalysed by mannose-1-phosphate guanylyltransferase: J8380_01275.
  D-Glucose 1-phosphate => UDP-glucose. UTP + D-Glucose 1-phosphate <=> Diphosphate + UDP-glucose (R00289, EC 2.7.7.9). Catalysed by UTP--glucose-1-phosphate uridylyltransferase: galU (J8380_17170).
  UDP-glucose => UDP-glucuronate. UDP-glucose + H2O + 2 NAD+ <=> UDP-glucuronate + 2 NADH + 2 H+ (R00286, EC 1.1.1.22). Catalysed by UDPglucose 6-dehydrogenase: J8380_09345.
  8-Amino-7-(carboxyamino)nonanoate => Dethiobiotin. 8-Amino-7-(carboxyamino)nonanoate + ATP <=> Dethiobiotin + ADP + Orthophosphate (R12934, EC 6.3.3.3). Catalysed by dethiobiotin synthetase: bioD.
  4-Amino-4-deoxychorismate => 4-Aminobenzoate. 4-Amino-4-deoxychorismate <=> 4-Aminobenzoate + Pyruvate (R05553, EC 4.1.3.38). Catalysed by 4-amino-4-deoxychorismate lyase: pabC (J8380_13200).
  Phylloquinone => Phylloquinol. Phylloquinone + NADH + H+ <=> Phylloquinol + NAD+ (R03816, EC 1.6.5.2). Catalysed by NAD(P)H dehydrogenase (quinone): J8380_03125; NAD(P)H dehydrogenase (quinone): wrbA (J8380_11400).
  GTP => 7,8-Dihydroneopterin 3'-triphosphate. GTP + H2O <=> 7,8-Dihydroneopterin 3'-triphosphate + Formate (R00424, EC 3.5.4.16). Catalysed by GTP cyclohydrolase IB: J8380_03150.
  7,8-Dihydroneopterin 3'-triphosphate => 6-Pyruvoyltetrahydropterin. 7,8-Dihydroneopterin 3'-triphosphate <=> 6-Pyruvoyltetrahydropterin + Triphosphate (R04286, EC 4.2.3.12). Catalysed by 6-pyruvoyltetrahydropterin/6-carboxytetrahydropterin synthase: queD (J8380_01250).
  4-Methyl-5-(2-phosphooxyethyl)thiazole + 4-Amino-5-hydroxymethyl-2-methylpyrimidine diphosphate => Thiamin monophosphate. 4-Amino-5-hydroxymethyl-2-methylpyrimidine diphosphate + 4-Methyl-5-(2-phosphooxyethyl)thiazole <=> Diphosphate + Thiamin monophosphate (R03223, EC 2.5.1.3). Catalysed by thiamine-phosphate pyrophosphorylase: J8380_03255.
  Menaquinone => Menaquinol. Menaquinone + H+ + NADH <=> Menaquinol + NAD+ (R02964, EC 1.6.5.2). Catalysed by NAD(P)H dehydrogenase (quinone): J8380_03125; NAD(P)H dehydrogenase (quinone): wrbA.
  NAD+ => NADP+. ATP + NAD+ <=> ADP + NADP+ (R00104, EC 2.7.1.23). Catalysed by NAD+ kinase: J8380_17095.
  Dihydrofolate <=> Folate. Dihydrofolate + NAD+ <=> Folate + NADH + H+ (R02235, EC 1.5.1.3). Catalysed by dihydrofolate reductase: folA.
  Folate => Tetrahydrofolate. Tetrahydrofolate + 2 NAD+ <=> Folate + 2 NADH + 2 H+ (R00937, EC 1.5.1.3). Catalysed by dihydrofolate reductase: folA.
  Tetrahydrofolate <=> THF-L-glutamate. ATP + Tetrahydrofolate + L-Glutamate <=> ADP + Orthophosphate + THF-L-glutamate (R00942, EC 6.3.2.17). Catalysed by dihydrofolate synthase / folylpolyglutamate synthase: folC.
  Folate => Tetrahydrofolate. Tetrahydrofolate + 2 NADP+ <=> Folate + 2 NADPH + 2 H+ (R00940, EC 1.5.1.3). Catalysed by dihydrofolate reductase: folA.
  Dihydrofolate <=> Folate. Dihydrofolate + NADP+ <=> Folate + NADPH + H+ (R02236, EC 1.5.1.3). Catalysed by dihydrofolate reductase: folA.
  UDP-glucuronate <=> UDP-D-galacturonate (R01385, EC 5.1.3.6). Catalysed by UDP-glucuronate 4-epimerase: J8380_06570.
  4-Amino-5-hydroxymethyl-2-methylpyrimidine => 4-Amino-2-methyl-5-(phosphooxymethyl)pyrimidine. ATP + 4-Amino-5-hydroxymethyl-2-methylpyrimidine <=> ADP + 4-Amino-2-methyl-5-(phosphooxymethyl)pyrimidine (R03471, EC 2.7.1.49). Catalysed by hydroxymethylpyrimidine/phosphomethylpyrimidine kinase: J8380_02330.
  Enzyme N6-(dihydrolipoyl)lysine <=> Enzyme N6-(lipoyl)lysine. Enzyme N6-(dihydrolipoyl)lysine + NAD+ <=> Enzyme N6-(lipoyl)lysine + NADH + H+ (R07618, EC 1.8.1.4). Catalysed by dihydrolipoyl dehydrogenase: lpdA (J8380_10150), lpdA (J8380_10925).
  L-Methionine => S-Adenosyl-L-methionine. Orthophosphate + Diphosphate + S-Adenosyl-L-methionine <=> ATP + L-Methionine + H2O (R00177, EC 2.5.1.6). Catalysed by S-adenosylmethionine synthetase: metK (J8380_03290).
  Cob(I)alamin => Cobamide coenzyme. ATP + Cob(I)alamin <=> Triphosphate + Cobamide coenzyme (R01492, EC 2.5.1.17). Catalysed by cob(I)alamin adenosyltransferase: cobO.
  Biopterin => Tetrahydrobiopterin. Tetrahydrobiopterin + 2 NADP+ <=> Biopterin + 2 NADPH + 2 H+ (R01812, EC 1.5.1.33). Catalysed by pteridine reductase: J8380_02050.
  L-Cysteine => [Enzyme]-S-sulfanylcysteine. [Enzyme]-cysteine + L-Cysteine <=> [Enzyme]-S-sulfanylcysteine + L-Alanine (R07460, EC 2.8.1.7). Catalysed by cysteine desulfurase: J8380_17665, J8380_17715.
  Biopterin => 7,8-Dihydrobiopterin. 7,8-Dihydrobiopterin + NADP+ <=> Biopterin + NADPH + H+ (R12644, EC 1.5.1.33). Catalysed by pteridine reductase: J8380_02050.
  7,8-Dihydrobiopterin => Tetrahydrobiopterin. Tetrahydrobiopterin + NADP+ <=> 7,8-Dihydrobiopterin + NADPH + H+ (R11765, EC 1.5.1.3, 1.5.1.33). Catalysed by dihydrofolate reductase: folA; pteridine reductase: J8380_02050.
  THF-polyglutamate <=> THF-polyglutamate. ATP + THF-polyglutamate(n) + L-Glutamate <=> ADP + Orthophosphate + THF-polyglutamate(n+1) (R04241, EC 6.3.2.17). Catalysed by dihydrofolate synthase / folylpolyglutamate synthase: folC.

[Modules complete in this genome]
  Riboflavin biosynthesis, plants and bacteria, GTP => riboflavin/FMN/FAD (M00125)
  Adenine ribonucleotide biosynthesis, IMP => ADP,ATP (M00049)
  Pyrimidine ribonucleotide biosynthesis, UMP => UDP/UTP,CDP/CTP (M00052)
  NAD biosynthesis, aspartate => quinolinate => NAD (M00115)
  Ubiquinone biosynthesis, prokaryotes, chorismate (+ polyprenyl-PP) => ubiquinol (M00117)
  Glutathione biosynthesis, glutamate => glutathione (M00118)
  Coenzyme A biosynthesis, pantothenate => CoA (M00120)
  Heme biosynthesis, plants and bacteria, glutamate => heme (M00121)
  Biotin biosynthesis, pimeloyl-ACP/CoA => biotin (M00123)
  Pimeloyl-ACP biosynthesis, BioC-BioH pathway, malonyl-ACP => pimeloyl-ACP (M00572)
  Siroheme biosynthesis, glutamyl-tRNA => siroheme (M00846)
  Lipoic acid biosynthesis, plants and bacteria, octanoyl-ACP => dihydrolipoyl-E2/H (M00881)
  Molybdenum cofactor biosynthesis, GTP => molybdenum cofactor (M00880)
